One subsystem of Path2Models BMID000000141974, a genome-scale metabolic model of Tolumonas auensis (strain DSM 9187 / TA4): 5 reactions and 17 genes.
The model assigns no subsystems; reactions are grouped by the KEGG pathway of their KEGG reaction, so a group may be only a fragment of its pathway. Arrows are two-way because the pipeline did not curate directions.

- H2O + L-alanine zwitterion + NAD(+) <-> H(+) + NADH(2-) + NH4(+) + pyruvate in the intracellular. L-Alanine:NAD+ oxidoreductase (deaminating) (EC 1.4.1.1), encoded by Tola_2315 or Tola_2689 or MetaCyc_GHEF_2390_MONOMER.
- H2O + NAD(+) + L-glutamate <-> H(+) + NADH(2-) + NH4(+) + 2-oxoglutarate in the intracellular. L-glutamate:NAD+ oxidoreductase (deaminating) (EC 1.4.1.2, 1.4.1.3, 1.4.1.4), encoded by Tola_0486 or Tola_0487.
- CoA + acetyl phosphate(2-) <-> acetyl-CoA(4-) + phosphate in the intracellular. acetyl-CoA:phosphate acetyltransferase (EC 2.3.1.8), encoded by Tola_0877 or Tola_2471 or MetaCyc_GHEF_909_MONOMER or MetaCyc_GHEF_2549_MONOMER.
- taurine + (5-L-Glutamyl)-peptide <-> a peptide + 5-Glutamyl-taurine in the intracellular. (5-L-glutamyl)-peptide:taurine 5-glutamyltransferase (EC 2.3.2.2), encoded by Tola_1957.
- acetyl phosphate(2-) + ADP <-> acetate + ATP in the intracellular. ATP:acetate phosphotransferase (EC 2.7.2.1, 2.7.2.15), encoded by Tola_0878 or Tola_1703 or Tola_2473 or MetaCyc_GHEF_910_MONOMER or MetaCyc_GHEF_1416_MONOMER or MetaCyc_GHEF_1955_MONOMER or MetaCyc_GHEF_2551_MONOMER.

Genes: Tola_2315, Tola_2689, MetaCyc_GHEF_2390_MONOMER, Tola_0877, Tola_2471, MetaCyc_GHEF_909_MONOMER, MetaCyc_GHEF_2549_MONOMER, Tola_1957, Tola_0878, Tola_1703, Tola_2473, MetaCyc_GHEF_910_MONOMER, MetaCyc_GHEF_1416_MONOMER, MetaCyc_GHEF_1955_MONOMER, MetaCyc_GHEF_2551_MONOMER, Tola_0486, Tola_0487

Subsystem: Taurine and hypotaurine metabolism